Pathway: Arginine and proline metabolism - Escherichia coli W
KEGG pathway ell00330
Organism: Escherichia coli W (Prokaryotes > Bacteria > Enterobacteria > Escherichia)
The steps and any description are KEGG's general ones. This genome's genes are matched to them by orthology.
Class: Metabolism > Amino acid metabolism

GABA biosynthesis, prokaryotes, putrescine => GABA (module M00136, complete in this genome)
1. Putrescine => gamma-L-Glutamylputrescine. ATP + L-Glutamate + Putrescine <=> ADP + Orthophosphate + gamma-L-Glutamylputrescine (R07414, EC 6.3.1.11). Catalysed by gamma-glutamylputrescine synthase: puuA (WFL_06790).
2. gamma-L-Glutamylputrescine => gamma-Glutamyl-gamma-aminobutyraldehyde. gamma-L-Glutamylputrescine + H2O + Oxygen <=> gamma-Glutamyl-gamma-aminobutyraldehyde + Ammonia + Hydrogen peroxide (R07415, EC 1.4.3.-). Catalysed by gamma-glutamylputrescine oxidase: puuD (WFL_06810).
3. gamma-Glutamyl-gamma-aminobutyraldehyde => 4-(L-gamma-Glutamylamino)butanoate. gamma-Glutamyl-gamma-aminobutyraldehyde + NAD+ + H2O <=> 4-(L-gamma-Glutamylamino)butanoate + NADH + H+ (R07417, EC 1.2.1.99). Catalysed by 4-(gamma-glutamylamino)butanal dehydrogenase: puuC (WFL_06805). Alternatively: gamma-Glutamyl-gamma-aminobutyraldehyde + NADP+ + H2O <=> 4-(L-gamma-Glutamylamino)butanoate + NADPH + H+ (R07418, EC 1.2.1.99). Catalysed by 4-(gamma-glutamylamino)butanal dehydrogenase: puuC.
4. 4-(L-gamma-Glutamylamino)butanoate => 4-Aminobutanoate. 4-(L-gamma-Glutamylamino)butanoate + H2O <=> 4-Aminobutanoate + L-Glutamate (R07419, EC 3.5.1.94). Catalysed by gamma-glutamyl-gamma-aminobutyrate hydrolase: puuB (WFL_06795).

Arginine succinyltransferase pathway, arginine => glutamate (module M00879, complete in this genome)
1. L-Arginine => N2-Succinyl-L-arginine. Succinyl-CoA + L-Arginine <=> CoA + N2-Succinyl-L-arginine (R00832, EC 2.3.1.109). Catalysed by arginine N-succinyltransferase: astA (WFL_09395).
2. N2-Succinyl-L-arginine => N2-Succinyl-L-ornithine. N2-Succinyl-L-arginine + 2 H2O <=> N2-Succinyl-L-ornithine + CO2 + 2 Ammonia (R04189, EC 3.5.3.23). Catalysed by succinylarginine dihydrolase: astB (WFL_09385).
3. N2-Succinyl-L-ornithine => N-Succinyl-L-glutamate 5-semialdehyde. N2-Succinyl-L-ornithine + 2-Oxoglutarate <=> N-Succinyl-L-glutamate 5-semialdehyde + L-Glutamate (R04217, EC 2.6.1.81). Catalysed by succinylornithine aminotransferase: astC (WFL_09400).
4. N-Succinyl-L-glutamate 5-semialdehyde => N-Succinyl-L-glutamate. N-Succinyl-L-glutamate 5-semialdehyde + NAD+ + H2O <=> N-Succinyl-L-glutamate + NADH + H+ (R05049, EC 1.2.1.71). Catalysed by succinylglutamic semialdehyde dehydrogenase: astD (WFL_09390).
5. N-Succinyl-L-glutamate => L-Glutamate. N-Succinyl-L-glutamate + H2O <=> L-Glutamate + Succinate (R00411, EC 3.5.1.96). Catalysed by succinylglutamate desuccinylase: astE (WFL_09380).

Polyamine biosynthesis, arginine => agmatine => putrescine => spermidine (module M00133, complete in this genome)
1. L-Arginine => Agmatine. L-Arginine <=> Agmatine + CO2 (R00566, EC 4.1.1.19). Catalysed by arginine decarboxylase: adiA (WFL_21780); arginine decarboxylase: speA (WFL_15615).
2. Agmatine => Putrescine. Agmatine + H2O <=> Putrescine + Urea (R01157, EC 3.5.3.11). Catalysed by agmatinase: speB (WFL_15605).
3. New starting compound: S-Adenosyl-L-methionine => S-Adenosylmethioninamine. S-Adenosyl-L-methionine + H+ <=> S-Adenosylmethioninamine + CO2 (R00178, EC 4.1.1.50). Catalysed by S-adenosylmethionine decarboxylase: speD (WFL_00575).
4. S-Adenosylmethioninamine + Putrescine => Spermidine. S-Adenosylmethioninamine + Putrescine <=> 5'-Methylthioadenosine + Spermidine (R01920, EC 2.5.1.16). Catalysed by spermidine synthase: speE (WFL_00580).

Proline biosynthesis, glutamate => proline (module M00015, complete in this genome)
1. L-Glutamate => L-Glutamyl 5-phosphate. ATP + L-Glutamate <=> ADP + L-Glutamyl 5-phosphate (R00239, EC 2.7.2.11). Catalysed by glutamate 5-kinase: proB (WFL_01735).
2. L-Glutamyl 5-phosphate => L-Glutamate 5-semialdehyde. L-Glutamate 5-semialdehyde + Orthophosphate + NADP+ <=> L-Glutamyl 5-phosphate + NADPH + H+ (R03313, EC 1.2.1.41). Catalysed by glutamate-5-semialdehyde dehydrogenase: proA (WFL_01740).
3. L-Glutamate 5-semialdehyde <=> (S)-1-Pyrroline-5-carboxylate. L-Glutamate 5-semialdehyde <=> (S)-1-Pyrroline-5-carboxylate + H2O (R03314). Non-enzymatic.
4. (S)-1-Pyrroline-5-carboxylate <=> L-Proline. L-Proline + NADP+ <=> (S)-1-Pyrroline-5-carboxylate + NADPH + H+ (R01251, EC 1.5.1.2). Catalysed by pyrroline-5-carboxylate reductase: proC (WFL_02250).

Proline degradation, proline => glutamate (module M00970, complete in this genome)
1. L-Proline => (S)-1-Pyrroline-5-carboxylate. L-Proline + Quinone <=> (S)-1-Pyrroline-5-carboxylate + Hydroquinone (R01253, EC 1.5.5.2). Catalysed by RHH-type transcriptional regulator, proline utilization regulon repressor / proline dehydrogenase / delta 1-pyrroline-5-carboxylate dehydrogenase: putA (WFL_05485).
2. (S)-1-Pyrroline-5-carboxylate <=> L-Glutamate 5-semialdehyde. L-Glutamate 5-semialdehyde <=> (S)-1-Pyrroline-5-carboxylate + H2O (R03314). Non-enzymatic.
3. L-Glutamate 5-semialdehyde => L-Glutamate. L-Glutamate 5-semialdehyde + NADP+ + H2O <=> L-Glutamate + NADPH + H+ (R13148, EC 1.2.1.88). Catalysed by RHH-type transcriptional regulator, proline utilization regulon repressor / proline dehydrogenase / delta 1-pyrroline-5-carboxylate dehydrogenase: putA.

Further reactions
* (S)-1-Pyrroline-5-carboxylate <=> L-Proline. L-Proline + NAD+ <=> (S)-1-Pyrroline-5-carboxylate + NADH + H+ (R01248, EC 1.5.1.2). Catalysed by pyrroline-5-carboxylate reductase: proC.
* L-Ornithine => Putrescine. L-Ornithine <=> Putrescine + CO2 (R00670, EC 4.1.1.17). Catalysed by ornithine decarboxylase: speC (WFL_15750), speF (WFL_03650).
* 4-Aminobutyraldehyde => 4-Aminobutanoate. 4-Aminobutyraldehyde + NAD+ + H2O <=> 4-Aminobutanoate + NADH + H+ (R02549, EC 1.2.1.19). Catalysed by aminobutyraldehyde dehydrogenase: prr (WFL_07695).
* Putrescine => N-Acetylputrescine. Acetyl-CoA + Putrescine <=> CoA + N-Acetylputrescine (R01154, EC 2.3.1.57). Catalysed by diamine N-acetyltransferase: speG (WFL_08565).
* Putrescine => 4-Aminobutyraldehyde. Putrescine + 2-Oxoglutarate <=> 4-Aminobutyraldehyde + L-Glutamate (R01155, EC 2.6.1.82). Catalysed by putrescine aminotransferase: ygjG (WFL_16320).
* Creatinine => N-Methylhydantoin. Creatinine + H2O <=> N-Methylhydantoin + Ammonia (R02922, EC 3.5.4.21). Catalysed by cytosine/creatinine deaminase: codA (WFL_02040).
* L-Glutamate 5-semialdehyde => L-Glutamate. L-Glutamate 5-semialdehyde + NAD+ + H2O <=> L-Glutamate + NADH + H+ (R00245, EC 1.2.1.88). Catalysed by RHH-type transcriptional regulator, proline utilization regulon repressor / proline dehydrogenase / delta 1-pyrroline-5-carboxylate dehydrogenase: putA.
* (S)-1-Pyrroline-5-carboxylate => L-Glutamate. (S)-1-Pyrroline-5-carboxylate + NAD+ + 2 H2O <=> L-Glutamate + NADH + H+ (R00707, EC 1.2.1.88). Catalysed by RHH-type transcriptional regulator, proline utilization regulon repressor / proline dehydrogenase / delta 1-pyrroline-5-carboxylate dehydrogenase: putA.
* L-1-Pyrroline-3-hydroxy-5-carboxylate => Hydroxyproline. Hydroxyproline + NAD+ <=> L-1-Pyrroline-3-hydroxy-5-carboxylate + NADH + H+ (R03291, EC 1.5.1.2). Catalysed by pyrroline-5-carboxylate reductase: proC.
* L-1-Pyrroline-3-hydroxy-5-carboxylate => Hydroxyproline. Hydroxyproline + NADP+ <=> L-1-Pyrroline-3-hydroxy-5-carboxylate + NADPH + H+ (R03293, EC 1.5.1.2). Catalysed by pyrroline-5-carboxylate reductase: proC.
* L-4-Hydroxyglutamate semialdehyde => L-erythro-4-Hydroxyglutamate. L-erythro-4-Hydroxyglutamate + NADH + H+ <=> L-4-Hydroxyglutamate semialdehyde + NAD+ + H2O (R05051, EC 1.2.1.88). Catalysed by RHH-type transcriptional regulator, proline utilization regulon repressor / proline dehydrogenase / delta 1-pyrroline-5-carboxylate dehydrogenase: putA.
* L-erythro-4-Hydroxyglutamate => (4R)-4-Hydroxy-2-oxoglutarate. L-erythro-4-Hydroxyglutamate + 2-Oxoglutarate <=> (4R)-4-Hydroxy-2-oxoglutarate + L-Glutamate (R05052, EC 2.6.1.1). Catalysed by aspartate aminotransferase: aspC (WFL_05050).
* L-1-Pyrroline-3-hydroxy-5-carboxylate => L-erythro-4-Hydroxyglutamate. L-1-Pyrroline-3-hydroxy-5-carboxylate + NAD+ + 2 H2O <=> L-erythro-4-Hydroxyglutamate + NADH + H+ (R04444, EC 1.2.1.88). Catalysed by RHH-type transcriptional regulator, proline utilization regulon repressor / proline dehydrogenase / delta 1-pyrroline-5-carboxylate dehydrogenase: putA.
* L-1-Pyrroline-3-hydroxy-5-carboxylate => L-erythro-4-Hydroxyglutamate. L-1-Pyrroline-3-hydroxy-5-carboxylate + NADP+ + 2 H2O <=> L-erythro-4-Hydroxyglutamate + NADPH + H+ (R04445, EC 1.2.1.88). Catalysed by RHH-type transcriptional regulator, proline utilization regulon repressor / proline dehydrogenase / delta 1-pyrroline-5-carboxylate dehydrogenase: putA.

Compounds on the reference map, across all species
Peptide; S-Adenosyl-L-methionine; Pyruvate; L-Glutamate; Glyoxylate; L-Arginine; L-Ornithine; Urea; Putrescine; L-Proline; Agmatine; Sarcosine; p-Coumaroyl-CoA; Creatine; Spermidine; 4-Aminobutanoate; Feruloyl-CoA; 5-Aminopentanoate; N-Carbamoylputrescine; L-Aspartate 4-semialdehyde; Nitric oxide; 4-Aminobutyraldehyde; Guanidinoacetate; Spermine; D-Proline; Creatinine; Homocarnosine; 1,3-Diaminopropane; 4-Guanidinobutanoate; N-Carbamoylsarcosine; 5-Amino-2-oxopentanoic acid; S-Adenosylmethioninamine; Hydroxyproline; L-Glutamate 5-semialdehyde; N-Acetyl-L-glutamate 5-semialdehyde; Nopaline; Phosphocreatine; N-Methylhydantoin; 4-Guanidinobutanal; N-Acetylputrescine; 4-Acetamidobutanoate; 4-Guanidinobutanamide; Phosphoguanidinoacetate; L-Glutamyl 5-phosphate; N2-Succinyl-L-arginine; Norspermidine; N2-Succinyl-L-ornithine; 1-Pyrroline-2-carboxylate; 5-Guanidino-2-oxopentanoate; (S)-1-Pyrroline-5-carboxylate; Octopine; L-1-Pyrroline-3-hydroxy-5-carboxylate; trans-3-Hydroxy-L-proline; N-Succinyl-L-glutamate; N-Succinyl-L-glutamate 5-semialdehyde; N(omega)-Hydroxyarginine; N4-Acetylaminobutanal; L-4-Hydroxyglutamate semialdehyde; L-Arginine phosphate; (4R)-4-Hydroxy-2-oxoglutarate; L-erythro-4-Hydroxyglutamate; Feruloylputrescine; gamma-L-Glutamylputrescine; gamma-Glutamyl-gamma-aminobutyraldehyde; 4-(L-gamma-Glutamylamino)butanoate; Carboxyspermidine; Carboxynorspermidine; p-Coumaroylputrescine; cis-3-Hydroxy-L-proline

Modules complete in this genome
* Polyamine biosynthesis, arginine => agmatine => putrescine => spermidine (M00133)
* GABA biosynthesis, prokaryotes, putrescine => GABA (M00136)
* Proline biosynthesis, glutamate => proline (M00015)
* Arginine succinyltransferase pathway, arginine => glutamate (M00879)
* Proline degradation, proline => glutamate (M00970)

Related pathways
* Citrate cycle (TCA cycle); Arginine biosynthesis; Alanine, aspartate and glutamate metabolism; Glycine, serine and threonine metabolism; Cysteine and methionine metabolism; Lysine degradation; beta-Alanine metabolism; D-Amino acid metabolism; Glutathione metabolism; Glyoxylate and dicarboxylate metabolism; Butanoate metabolism; Pantothenate and CoA biosynthesis
